AGORA2 Clostridium butyricum 5521: Methane metabolism
Organism: Clostridium butyricum 5521
5 reactions and 6 genes.

1. Coenzyme B:coenzyme M:methanophenazine oxidoreductase, EC 1.8.98.1
   CoM-S-S-CoB + Dihydromethanophenazine <-> Coenzyme B + Coenzyme M + Methanophenazine  (cytosol)
   Genes: WP_035789634.1

2. alpha,beta-Dihydroxyethyl-TPP:formaldehyde glycolaldehydetransferase
   alpha,beta-Dihydroxyethyl-ThDP + formaldehyde <-> glycerone + proton + Thiamine diphosphate  (cytosol)
   Genes: WP_003408115.1 or WP_003408166.1

3. D-Xylulose-5-phosphate:formaldehyde glycolaldehydetransferase
   formaldehyde + D-xylulose 5-phosphate(2-) <-> glycerone + Glyceraldehyde 3-phosphate  (cytosol)
   Genes: WP_003408115.1 or WP_003408166.1

4. 5,10-Methylenetetrahydromethanopterin: NADP+ Oxidoreductase
   5,10-Methylenetetrahydromethanopterin + Nicotinamide adenine dinucleotide phosphate <-> 5,10-Methenyl-5,6,7,8-tetrahydromethanopterin + Nicotinamide adenine dinucleotide phosphate - reduced  (cytosol)
   Genes: FF104_RS05800 [WP_002579640.1]

5. Sulfopyruvate decarboxylase
   3-Sulfopyruvate -> Carbon dioxide + Sulfoacetaldehyde  (cytosol)
   Genes: WP_003408598.1 or CBY_RS09145